Pentose phosphate pathway in Escherichia coli D9
Subsystem of AGORA2 Escherichia coli D9, a genome-scale metabolic model of Escherichia coli D9, version 2.01. It holds 27 reactions and 24 genes.

1. 5-dehydro-D-gluconate reductase, EC 1.1.1.69
   5-Dehydro-D-gluconate + H+ + NADPH <-> D-gluconate + NADP+  (cytosol)

2. gluconokinase, EC 2.7.1.12
   ATP + D-gluconate -> 6-Phospho-D-gluconate + ADP + H+  (cytosol)
   Genes: SSJG_RS04545

3. 6-phosphogluconate dehydratase, EC 4.2.1.12
   6-Phospho-D-gluconate -> 2-Dehydro-3-deoxy-D-gluconate 6-phosphate + H2O  (cytosol)
   Genes: SSJG_RS18145

4. 2-dehydro-3-deoxy-phosphogluconate aldolase, EC 4.1.2.14
   2-Dehydro-3-deoxy-D-gluconate 6-phosphate -> Glyceraldehyde 3-phosphate + Pyruvate  (cytosol)

5. 2-Deoxy-D-ribose-5-phosphate acetaldehyde-lyase, EC 4.1.2.4
   2-deoxy-D-ribose 5-phosphate(2-) <-> Acetaldehyde + Glyceraldehyde 3-phosphate  (cytosol)
   Genes: SSJG_RS08355

6. Transaldolase, EC 2.2.1.2
   Glyceraldehyde 3-phosphate + Sedoheptulose 7-phosphate <-> D-Erythrose 4-phosphate + D-Fructose 6-phosphate  (cytosol)
   Genes: SSJG_RS03010 or SSJG_RS07695 or SSJG_RS00365 or SSJG_RS20980

7. Sedoheptulose 1,7-bisphosphate D-glyceraldehyde-3-phosphate-lyase, EC 4.1.2.13
   Sedoheptulose 1,7-bisphosphate <-> Dihydroxyacetone phosphate + D-Erythrose 4-phosphate  (cytosol)
   Genes: SSJG_RS11825 or SSJG_RS19310

8. Transketolase, EC 2.2.1.1
   D-Erythrose 4-phosphate + D-xylulose 5-phosphate(2-) <-> D-Fructose 6-phosphate + Glyceraldehyde 3-phosphate  (cytosol)
   Genes: SSJG_RS11895 or SSJG_RS20985

9. Transketolase, EC 2.2.1.1
   alpha-D-Ribose 5-phosphate + D-xylulose 5-phosphate(2-) <-> Glyceraldehyde 3-phosphate + Sedoheptulose 7-phosphate  (cytosol)
   Genes: SSJG_RS11895 or SSJG_RS20985

10. ATPSedoheptulose 7-phosphate 1-phosphotransferase, EC 2.7.1.11
   ATP + Sedoheptulose 7-phosphate -> ADP + H+ + Sedoheptulose 1,7-bisphosphate  (cytosol)
   Genes: SSJG_RS00775

11. Phosphogluconate Dehydrogenase, EC 1.1.1.351, 1.1.1.44
   6-Phospho-D-gluconate + NADP+ -> CO2 + NADPH + D-ribulose 5-phosphate(2-)  (cytosol)
   Genes: SSJG_RS18995

12. Ribulose 5-Phosphate 3-Epimerase, EC 5.1.3.1
   D-ribulose 5-phosphate(2-) <-> D-xylulose 5-phosphate(2-)  (cytosol)
   Genes: SSJG_RS04805

13. Ribose-5-Phosphate Isomerase, EC 5.3.1.6
   alpha-D-Ribose 5-phosphate <-> D-ribulose 5-phosphate(2-)  (cytosol)
   Genes: SSJG_RS11770 or SSJG_RS09650

14. phosphogluconate dehydrogenase, NAD-dependent
   6-Phospho-D-gluconate + NAD+ -> CO2 + NADH + D-ribulose 5-phosphate(2-)  (cytosol)
   Genes: SSJG_RS18995

15. Deoxyribokinase, EC 2.7.1.15
   ATP + 2-deoxy-D-ribose -> 2-deoxy-D-ribose 5-phosphate(2-) + ADP + H+  (cytosol)
   Genes: SSJG_RS12415 or SSJG_RS02400

16. 2-Deoxy-D-Ribose 1-Phosphate 1, 5-Phosphomutase Ec:5.4.2.7
   2-Deoxy-D-ribose 1-phosphate <-> 2-deoxy-D-ribose 5-phosphate(2-)  (cytosol)
   Genes: SSJG_RS08345

17. beta-D-Glucose-6-phosphateNADP+ 1-oxoreductase, EC 1.1.1.49
   beta-D-glucose 6-phosphate + NADP+ <-> 6-phospho-D-glucono-1,5-lactone + H+ + NADPH  (cytosol)
   Genes: SSJG_RS18150

18. 6-Phosphogluconolactonase, EC 3.1.1.31
   6-phospho-D-glucono-1,5-lactone + H2O -> 6-Phospho-D-gluconate + H+  (cytosol)
   Genes: SSJG_RS02720

19. glucose 6-phosphate dehydrogenase
   D-Glucose 6-phosphate + NADP+ -> 6-phospho-D-glucono-1,5-lactone + H+ + NADPH  (cytosol)
   Genes: SSJG_RS18150

20. Glucose dehydrogenase (ubiquinone-8 as acceptor), periplasmatic
   D-glucose [periplasm] + H2O [periplasm] + Ubiquinone-8 [cytosol] -> D-gluconate [periplasm] + H+ [periplasm] + Ubiquinol-8 [cytosol]

21. L-idonate 5-dehydrogenase, EC 1.1.1.264
   5-Dehydro-D-gluconate + H+ + NADH <-> L-Idonate + NAD+  (cytosol)

22. Phosphopentomutase, EC 5.4.2.-, 5.4.2.2, 5.4.2.7
   alpha-D-Ribose 1-phosphate <-> alpha-D-Ribose 5-phosphate  (cytosol)
   Genes: SSJG_RS08345

23. Phosphoribosylpyrophosphate Synthetase, EC 2.7.6.1
   ATP + alpha-D-Ribose 5-phosphate <-> AMP + H+ + 5-Phospho-alpha-D-ribose 1-diphosphate  (cytosol)
   Genes: SSJG_RS15360

24. Ribokinase, EC 2.7.1.15
   ATP + D-ribose -> ADP + H+ + alpha-D-Ribose 5-phosphate  (cytosol)
   Genes: SSJG_RS02400 or SSJG_RS12415

25. D-Ribulokinase, EC 2.7.1.47
   ATP + D-ribulose -> ADP + H+ + D-ribulose 5-phosphate(2-)  (cytosol)
   Genes: SSJG_RS07940

26. L-ribulokinase (L-ribulose), EC 2.7.1.16
   ATP + L-Ribulose -> ADP + H+ + L-Ribulose 5-phosphate  (cytosol)
   Genes: SSJG_RS07940

27. Xylulokinase, EC 2.7.1.17
   ATP + D-xylulose -> ADP + H+ + D-xylulose 5-phosphate(2-)  (cytosol)
   Genes: SSJG_RS03930